Path2Models BMID000000140869: Reactions with no subsystem (part 6 of 8)
Organism: Mycobacterium marinum (strain ATCC BAA-535 / M)
1005 reactions and 754 genes.

690. MNXR24596_i, EC 2.1.1.-
   a cis-methoxy-meroacyl-AMP + 2-carboxyl-cerotoyl-CoA <=> a cis-methoxy-meroacyl-[pks13-n-ppb] + CoA + AMP + a 2-carboxyl-cerotoyl-[pks13-c-ppb]  (intracellular)

691. MNXR24451_i, EC 2.1.1.-
   an α-meroacyl-AMP + 2-carboxyl-cerotoyl-CoA <=> an α-meroacyl-[pks13-n-ppb] + CoA + AMP + a 2-carboxyl-cerotoyl-[pks13-c-ppb]  (intracellular)

692. MNXR64061_i, EC 6.4.1.3
   H(+) + 2-carboxyl-cerotoyl-CoA <=> hexacosanoyl-CoA + CO(2)  (intracellular)
   Genes: MetaCyc_GJOB_1257_MONOMER or MetaCyc_GJOB_1262_MONOMER or MetaCyc_GJOB_1961_MONOMER or MetaCyc_GJOB_3361_MONOMER or MetaCyc_GJOB_3875_MONOMER or MetaCyc_GJOB_3876_MONOMER or MetaCyc_GJOB_4569_MONOMER or MetaCyc_GJOB_4570_MONOMER or MetaCyc_GJOB_5413_MONOMER

693. MNXR61463_i, EC 1.2.4.4
   H(+) + 3-methyl-2-oxobutanoate + an [apo BCAA dehydrogenase E2 protein] N6-lipoyl-L-lysine <=> an [apo BCAA dehydrogenase E2 protein] N6-S-[2-methylpropanoyl]dihydrolipoyl-L-lysine + CO(2)  (intracellular)

694. MNXR19382_i, EC 2.3.1.168
   isobutyryl-CoA + an [apo BCAA dehydrogenase E2 protein] N6-dihydrolipoyl-L-lysine <=> an [apo BCAA dehydrogenase E2 protein] N6-S-[2-methylpropanoyl]dihydrolipoyl-L-lysine + CoA  (intracellular)

695. MNXR22886_i, EC 4.1.1.72
   H(+) + 3-methyl-2-oxobutanoate <=> CO(2) + isobutyraldehyde  (intracellular)
   Genes: MetaCyc_GJOB_4719_MONOMER

696. MNXR22552_i, EC 1.1.1.-
   NADH(2-) + CO(2) + D-ribulose 5-phosphate(2-) <=> 6-phosphonatooxy-D-gluconate + NAD(+)  (intracellular)

697. MNXR24540_i, EC 2.3.1.-
   NADH(2-) + a trans-docos-2-enoyl-[acp] <=> a behenoyl-[acp] + NAD(+)  (intracellular)

698. MNXR64066_i, EC 2.3.1.-
   a 3-oxo-lignoceroyl-[acp] + CoA + CO(2) <=> a behenoyl-[acp] + malonyl-CoA  (intracellular)

699. MNXR64062_i, EC 2.3.1.-
   CoA + CO(2) + a 3-oxo-behenoyl-[acp] <=> an arachidoyl-[acp] + malonyl-CoA  (intracellular)

700. MNXR24515_i, EC 2.3.1.-
   NAD(+) + an arachidoyl-[acp] <=> NADH(2-) + a trans-eicos-2-enoyl-[acp]  (intracellular)

701. MNXR24494_i, EC 2.3.1.-
   a (R)-3-hydroxyarachidoyl-[acp] <=> a trans-eicos-2-enoyl-[acp] + H2O  (intracellular)

702. MNXR23934_i, EC 1.3.1.9
   H(+) + NADH(2-) + a trans-octadec-2-enoyl-[acp] <=> a stearoyl-[acp] + NAD(+)  (intracellular)

703. MNXR64053_i, EC 2.3.1.-
   a 3-oxo-arachidoyl-[acp] + CoA + CO(2) <=> a stearoyl-[acp] + malonyl-CoA  (intracellular)

704. MNXR63775_i, EC 3.1.2.14
   H2O + a stearoyl-[acp] <=> H(+) + stearate + holo-[acyl-carrier protein]  (intracellular)

705. MNXR37889_i, EC 3.1.2.14
   petroselinate + holo-[acyl-carrier protein] <=> a petroselinoyl-[acp] + H2O  (intracellular)

706. MNXR36854_i, EC 3.1.2.14
   H2O + an oleoyl-[acp] <=> oleate + holo-[acyl-carrier protein]  (intracellular)

707. MNXR2010_i, EC 6.2.1.3
   diphosphate(3-) + AMP + oleoyl-CoA(4-) <=> CoA + ATP + oleate  (intracellular)
   Genes: MetaCyc_GJOB_176_MONOMER or MetaCyc_GJOB_258_MONOMER or MetaCyc_GJOB_295_MONOMER or MetaCyc_GJOB_302_MONOMER or MetaCyc_GJOB_318_MONOMER or MetaCyc_GJOB_408_MONOMER or MetaCyc_GJOB_451_MONOMER or MetaCyc_GJOB_464_MONOMER or MetaCyc_GJOB_466_MONOMER or MetaCyc_GJOB_526_MONOMER or MetaCyc_GJOB_706_MONOMER or MetaCyc_GJOB_896_MONOMER or MetaCyc_GJOB_1176_MONOMER or MetaCyc_GJOB_1615_MONOMER or MetaCyc_GJOB_1769_MONOMER or MetaCyc_GJOB_1771_MONOMER or MetaCyc_GJOB_1775_MONOMER or MetaCyc_GJOB_1787_MONOMER or MetaCyc_GJOB_1886_MONOMER or MetaCyc_GJOB_1958_MONOMER or MetaCyc_GJOB_2080_MONOMER or MetaCyc_GJOB_2087_MONOMER or MetaCyc_GJOB_2133_MONOMER or MetaCyc_GJOB_2248_MONOMER or MetaCyc_GJOB_2356_MONOMER or MetaCyc_GJOB_2385_MONOMER or MetaCyc_GJOB_2495_MONOMER or MetaCyc_GJOB_2616_MONOMER or MetaCyc_GJOB_2644_MONOMER or MetaCyc_GJOB_2853_MONOMER or MetaCyc_GJOB_2954_MONOMER or MetaCyc_GJOB_3151_MONOMER or MetaCyc_GJOB_3169_MONOMER or MetaCyc_GJOB_3249_MONOMER or MetaCyc_GJOB_3291_MONOMER or MetaCyc_GJOB_3411_MONOMER or MetaCyc_GJOB_4009_MONOMER or MetaCyc_GJOB_4033_MONOMER or MetaCyc_GJOB_4039_MONOMER or MetaCyc_GJOB_4051_MONOMER or MetaCyc_GJOB_4052_MONOMER or MetaCyc_GJOB_4053_MONOMER or MetaCyc_GJOB_4265_MONOMER or MetaCyc_GJOB_4276_MONOMER or MetaCyc_GJOB_4445_MONOMER or MetaCyc_GJOB_4511_MONOMER or MetaCyc_GJOB_4721_MONOMER or MetaCyc_GJOB_4724_MONOMER or MetaCyc_GJOB_4829_MONOMER or MetaCyc_GJOB_5012_MONOMER or MetaCyc_GJOB_5036_MONOMER or MetaCyc_GJOB_5043_MONOMER or MetaCyc_GJOB_5092_MONOMER or MetaCyc_GJOB_5321_MONOMER or MetaCyc_GJOB_5415_MONOMER

708. MNXR22988_i, EC 6.2.1.3
   diphosphate(3-) + AMP + acyl-CoA <=> CoA + ATP + oleate  (intracellular)
   Genes: MetaCyc_GJOB_176_MONOMER or MetaCyc_GJOB_258_MONOMER or MetaCyc_GJOB_295_MONOMER or MetaCyc_GJOB_302_MONOMER or MetaCyc_GJOB_318_MONOMER or MetaCyc_GJOB_408_MONOMER or MetaCyc_GJOB_451_MONOMER or MetaCyc_GJOB_464_MONOMER or MetaCyc_GJOB_466_MONOMER or MetaCyc_GJOB_526_MONOMER or MetaCyc_GJOB_706_MONOMER or MetaCyc_GJOB_896_MONOMER or MetaCyc_GJOB_1176_MONOMER or MetaCyc_GJOB_1615_MONOMER or MetaCyc_GJOB_1769_MONOMER or MetaCyc_GJOB_1771_MONOMER or MetaCyc_GJOB_1775_MONOMER or MetaCyc_GJOB_1787_MONOMER or MetaCyc_GJOB_1886_MONOMER or MetaCyc_GJOB_1958_MONOMER or MetaCyc_GJOB_2080_MONOMER or MetaCyc_GJOB_2087_MONOMER or MetaCyc_GJOB_2133_MONOMER or MetaCyc_GJOB_2248_MONOMER or MetaCyc_GJOB_2356_MONOMER or MetaCyc_GJOB_2385_MONOMER or MetaCyc_GJOB_2495_MONOMER or MetaCyc_GJOB_2616_MONOMER or MetaCyc_GJOB_2644_MONOMER or MetaCyc_GJOB_2853_MONOMER or MetaCyc_GJOB_2954_MONOMER or MetaCyc_GJOB_3151_MONOMER or MetaCyc_GJOB_3169_MONOMER or MetaCyc_GJOB_3249_MONOMER or MetaCyc_GJOB_3291_MONOMER or MetaCyc_GJOB_3411_MONOMER or MetaCyc_GJOB_4009_MONOMER or MetaCyc_GJOB_4033_MONOMER or MetaCyc_GJOB_4039_MONOMER or MetaCyc_GJOB_4051_MONOMER or MetaCyc_GJOB_4052_MONOMER or MetaCyc_GJOB_4053_MONOMER or MetaCyc_GJOB_4265_MONOMER or MetaCyc_GJOB_4276_MONOMER or MetaCyc_GJOB_4445_MONOMER or MetaCyc_GJOB_4511_MONOMER or MetaCyc_GJOB_4721_MONOMER or MetaCyc_GJOB_4724_MONOMER or MetaCyc_GJOB_4829_MONOMER or MetaCyc_GJOB_5012_MONOMER or MetaCyc_GJOB_5036_MONOMER or MetaCyc_GJOB_5043_MONOMER or MetaCyc_GJOB_5092_MONOMER or MetaCyc_GJOB_5321_MONOMER or MetaCyc_GJOB_5415_MONOMER

709. MNXR22237_i, EC 3.1.1.1
   H2O + an all-trans-retinyl ester <=> oleate + all-trans-retinol  (intracellular)
   Genes: MetaCyc_GJOB_3037_MONOMER or MetaCyc_GJOB_3861_MONOMER or MetaCyc_GJOB_4396_MONOMER

710. MNXR62387_i, EC 2.3.1.-
   3 H(+) + p-dihydrocoumaroyl-CoA + 3 malonyl-CoA <=> 4 CoA + 3 CO(2) + phloretin  (intracellular)
   Genes: MetaCyc_GJOB_2205_MONOMER or MetaCyc_GJOB_2487_MONOMER or MetaCyc_GJOB_2491_MONOMER or MetaCyc_GJOB_4345_MONOMER

711. MNXR62057_i, EC 4.1.1.8
   H(+) + oxalyl-CoA(5-) <=> CO(2) + formyl-CoA  (intracellular)
   Genes: MetaCyc_GJOB_317_MONOMER

712. MNXR61948_i, EC 3.1.2.10
   H2O + formyl-CoA <=> H(+) + CoA + formate  (intracellular)

713. GTP 7,8-8,9-dihydrolase (MNXR2834_i), EC 3.5.4.16
   H2O + GTP <=> H(+) + formate + 7,8-dihydroneopterin 3'-triphosphate(4-)  (intracellular)
   Genes: MetaCyc_GJOB_3010_MONOMER or MetaCyc_GJOB_5154_MONOMER

714. glycinamide ribonucleotide transformylase (MNXR2552_i), EC 2.1.2.-
   H(+) + N(2)-formyl-N(1)-(5-phospho-D-ribosyl)glycinamide(2-) + ADP + phosphate <=> ATP + formate + N(1)-(5-phospho-D-ribosyl)glycinamide(1-)  (intracellular)
   Genes: MetaCyc_GJOB_686_MONOMER or MetaCyc_GJOB_4579_MONOMER

715. Formyl-L-methionyl peptide amidohydrolase (MNXR7342_i), EC 3.5.1.88
   H2O + formyl-L-methionyl peptide <=> H(+) + formate + methionyl peptide  (intracellular)
   Genes: MetaCyc_GJOB_745_MONOMER

716. MNXR63351_i
   2 H(+) + H2O + dioxygen + 4-Imidazolone-5-propanoate <=> NH4(+) + formate + 4-oxoglutaramate  (intracellular)

717. MNXR22864_i
   H2O + formyl-isoglutamine <=> formate + L-isoglutamine  (intracellular)

718. MNXR37222_i, EC 2.5.1.61
   4 H(+) + H2O + 4 porphobilinogen(1-) <=> 4 H(+) + 4 NH4(+) + hydroxymethylbilane  (intracellular)
   Genes: MetaCyc_GJOB_845_MONOMER

719. MNXR32575_i, EC 4.2.1.75
   H2O + uroporphyrinogen III(8-) <=> hydroxymethylbilane  (intracellular)
   Genes: MetaCyc_GJOB_518_MONOMER

720. D-alanine:oxygen oxidoreductase (deaminating) (MNXR1423_i), EC 1.4.3.19, 1.4.3.3
   NH4(+) + hydrogen peroxide + pyruvate <=> D-alanine zwitterion + H2O + dioxygen  (intracellular)

721. UDP-N-acetylmuramoyl-L-alanyl-D-glutamyl-6-carboxy-L-lysyl-D-alanyl-D-alanine carboxypeptidase (MNXR60968_i), EC 3.4.17.8
   D-alanine zwitterion + UDP-N-acetylmuramoyl-L-alanyl-D-glutamyl-meso-2,6-diaminoheptanedioate-D-alanine(4-) <=> UDP-N-acetylmuramoyl-L-alanyl-D-glutamyl-6-carboxy-L-lysyl-D-alanyl-D-alanine + H2O  (intracellular)
   Genes: MetaCyc_GJOB_1807_MONOMER or MetaCyc_GJOB_5169_MONOMER

722. MNXR62269_i, EC 2.7.8.-
   UDP-N-acetylmuramoyl-L-alanyl-D-glutamyl-6-carboxy-L-lysyl-D-alanyl-D-alanine + trans,octacis-decaprenyl phosphate <=> N-acetylmuramoyl-pentapeptide-diphospho-decaprenol + UMP(2-)  (intracellular)
   Genes: MetaCyc_GJOB_3214_MONOMER

723. MNXR62270_i, EC 2.4.1.227
   H(+) + N-acetylglucosamine--N-acetylmuramyl-(pentapeptide) pyrophosphoryl-decaprenol + UDP <=> N-acetylmuramoyl-pentapeptide-diphospho-decaprenol + UDP-N-acetyl-alpha-D-glucosamine(2-)  (intracellular)
   Genes: MetaCyc_GJOB_3211_MONOMER

724. MNXR62354_i, EC 2.4.1.227
   H(+) + N-acetylmuramoyl-L-alanyl-D-glutamyl-L-lysyl-D-alanine-diphosphoundecaprenyl-N-acetylglucosamine + UDP <=> N-acetylmuramoyl-L-alanyl-γ-D-glutamyl-L-lysyl- D-alanyl-diphosphoundecaprenol + UDP-N-acetyl-alpha-D-glucosamine(2-)  (intracellular)
   Genes: MetaCyc_GJOB_3211_MONOMER

725. MNXR37391_i, EC 2.7.8.13
   ditrans,octacis-undecaprenyl phosphate + UDP-N-acetylmuramoyl-L-alanyl-γ-D-glutamyl-L-lysyl-D-alanine <=> N-acetylmuramoyl-L-alanyl-γ-D-glutamyl-L-lysyl- D-alanyl-diphosphoundecaprenol + UMP(2-)  (intracellular)
   Genes: MetaCyc_GJOB_3214_MONOMER

726. MNXR36198_i, EC 2.7.8.13
   UDP-N-acetylmuramoyl-L-alanyl-gamma-D-glutamyl-L-lysyl-D-alanyl-D-alanine(3-) + ditrans,octacis-undecaprenyl phosphate <=> undecaprenyldiphosphonato-N-acetylmuramoyl-L-alanyl-D-gamma-glutamyl-L-lysyl-D-alanyl-D-alanine + UMP(2-)  (intracellular)
   Genes: MetaCyc_GJOB_3214_MONOMER

727. MNXR62348_i, EC 3.4.16.4
   a peptidoglycan dimer (meso-diaminopimelate containing) + 2 H2O <=> a peptidoglycan with D,D cross-links (meso-diaminopimelate containing) + 2 D-alanine zwitterion + Undecaprenyl diphosphate  (intracellular)
   Genes: MetaCyc_GJOB_1807_MONOMER or MetaCyc_GJOB_5169_MONOMER

728. MNXR62358_i, EC 3.4.16.4
   H(+) + a peptidoglycan with D,D cross-link (E. faecium) + 4 D-alanine zwitterion + Undecaprenyl diphosphate <=> 2 a peptidoglycan dimer (E. faeciums) + 3 H2O  (intracellular)
   Genes: MetaCyc_GJOB_1807_MONOMER or MetaCyc_GJOB_5169_MONOMER

729. MNXR62278_i, EC 3.4.16.4
   H(+) + a peptidoglycan with D,D cross-link (S. aureus) + 4 D-alanine zwitterion + Undecaprenyl diphosphate <=> 2 a peptidoglycan dimer (S. aureus) + 3 H2O  (intracellular)
   Genes: MetaCyc_GJOB_1807_MONOMER or MetaCyc_GJOB_5169_MONOMER

730. MNXR35070_i, EC 3.4.17.14
   D-alanine zwitterion + UDP-N-acetylmuramoyl-L-alanyl-γ-D-glutamyl-L-lysyl-D-alanine <=> UDP-N-acetylmuramoyl-L-alanyl-gamma-D-glutamyl-L-lysyl-D-alanyl-D-alanine(3-) + H2O  (intracellular)
   Genes: MetaCyc_GJOB_1807_MONOMER or MetaCyc_GJOB_5169_MONOMER

731. MNXR26369_i, EC 6.3.2.10
   H(+) + UDP-N-acetylmuramoyl-L-alanyl-gamma-D-glutamyl-L-lysyl-D-alanyl-D-alanine(3-) + ADP + phosphate <=> ATP + D-alanyl-D-alanine + UDP-N-acetylmuramoyl-L-alanyl-D-gamma-glutamyl-L-lysine(3-)  (intracellular)
   Genes: MetaCyc_GJOB_3215_MONOMER

732. MNXR19851_i, EC 3.4.16.4
   D-alanine zwitterion + a N-acetylglucosamine--N-acetylmuramyl-(tetrapeptide) pyrophosphoryl-undecaprenol <=> a lipid II + H2O  (intracellular)
   Genes: MetaCyc_GJOB_1807_MONOMER or MetaCyc_GJOB_5169_MONOMER

733. MNXR62356_i, EC 3.4.16.-
   H(+) + a peptidoglycan tetramer with L,D cross-links (L-lys-D-Asn-L-Lys) + 4 D-alanine zwitterion + Undecaprenyl diphosphate <=> 2 a peptidoglycan dimer (tetrapeptide) + 3 H2O  (intracellular)

734. MNXR62355_i, EC 2.4.1.129
   H(+) + a peptidoglycan dimer (tetrapeptide) + Undecaprenyl diphosphate <=> 2 N-acetylmuramoyl-L-alanyl-D-isoglutaminyl-N-(β-D-asparaginyl)-L-lysyl-D-alanine-diphosphoundecaprenyl-N-acetylglucosamine  (intracellular)

735. MNXR21402_i
   N-acetylmuramoyl-L-alanyl-D-isoglutaminyl-N-(β-D-asparatyl)-L-lysyl-D-alanine-diphosphoundecaprenyl-N-acetylglucosamine + NH4(+) <=> N-acetylmuramoyl-L-alanyl-D-isoglutaminyl-N-(β-D-asparaginyl)-L-lysyl-D-alanine-diphosphoundecaprenyl-N-acetylglucosamine + H2O  (intracellular)

736. MNXR21182_i
   4 H2O + 2 a peptidoglycan dimer (mycobacteria) <=> H(+) + a peptidoglycan with D,D cross-links (mycobacteria) + 4 D-alanine zwitterion + ω, mono-trans,octa-cis-decaprenyl diphosphate  (intracellular)
   Genes: MetaCyc_GJOB_5216_MONOMER

737. MNXR21372_i, EC 2.4.1.-
   H(+) + ω, mono-trans,octa-cis-decaprenyl diphosphate + a peptidoglycan dimer (mycobacteria) <=> 2 N-acetylglucosamine--N-acetylmuramyl-(pentapeptide) pyrophosphoryl-decaprenol  (intracellular)
   Genes: MetaCyc_GJOB_5216_MONOMER

738. MNXR21181_i
   4 H2O + 2 a peptidoglycan dimer (mycobacteria) <=> H(+) + a peptidoglycan with L,D cross-links (mycobacteria) + 4 D-alanine zwitterion + ω, mono-trans,octa-cis-decaprenyl diphosphate  (intracellular)
   Genes: MetaCyc_GJOB_315_MONOMER

739. MNXR61525_i, EC 2.4.1.129
   undecaprenyldiphosphonato-N-acetyl-(N-acetylglucosaminyl)muramoyl-L-alanyl-gamma-D-glutamyl-L-lysyl-D-alanyl-D-alanine + peptidoglycan <=> peptidoglycan + Undecaprenyl diphosphate  (intracellular)

740. MNXR61806_i, EC 3.4.24.32, 3.5.1.28
   H2O + peptidoglycan <=> N-acetylmuramate + a peptide  (intracellular)
   Genes: MetaCyc_GJOB_5279_MONOMER

741. MNXR61741_i, EC 3.4.11.-, 3.4.11.13, 3.4.11.22, 3.4.11.23
   H2O + protein polypeptide chain <=> an L-amino acid + a peptide  (intracellular)
   Genes: MetaCyc_GJOB_4795_MONOMER or MetaCyc_GJOB_4932_MONOMER

742. MNXR61739_i, EC 3.4.11.1, 3.4.11.14, 3.4.11.16, 3.4.11.9, 3.4.16.5, 3.4.17.1, 3.4.17.18, 3.4.17.19
   H2O + a peptide <=> an L-amino acid + a peptide  (intracellular)
   Genes: MetaCyc_GJOB_3277_MONOMER or MetaCyc_GJOB_4795_MONOMER or MetaCyc_GJOB_4932_MONOMER

743. MNXR61958_i, EC 2.3.2.2
   5-L-glutamyl amino acid + a peptide <=> a (5-L-glutamyl)-L-peptide + an L-amino acid  (intracellular)
   Genes: MetaCyc_GJOB_3737_MONOMER

744. MNXR61742_i, EC 3.4.11.15, 3.4.11.20, 3.4.11.21, 3.4.11.3, 3.4.11.6, 3.4.18.1, 3.4.21.-, 3.4.21.1, 3.4.21.10, 3.4.21.100, 3.4.21.102, 3.4.21.103, 3.4.21.106, 3.4.21.107, 3.4.21.108, 3.4.21.109, 3.4.21.112, 3.4.21.117, 3.4.21.118, 3.4.21.12, 3.4.21.19, 3.4.21.2, 3.4.21.20, 3.4.21.25, 3.4.21.26, 3.4.21.3, 3.4.21.34, 3.4.21.35, 3.4.21.36, 3.4.21.37, 3.4.21.39, 3.4.21.4, 3.4.21.48, 3.4.21.49, 3.4.21.50, 3.4.21.53, 3.4.21.57, 3.4.21.59, 3.4.21.61, 3.4.21.62, 3.4.21.63, 3.4.21.64, 3.4.21.65, 3.4.21.66, 3.4.21.67, 3.4.21.70, 3.4.21.71, 3.4.21.76, 3.4.21.78, 3.4.21.79, 3.4.21.80, 3.4.21.81, 3.4.21.82, 3.4.21.90, 3.4.21.91, 3.4.21.92, 3.4.21.93, 3.4.21.94, 3.4.21.96, 3.4.21.97, 3.4.21.99, 3.4.22.1, 3.4.22.10, 3.4.22.15, 3.4.22.16, 3.4.22.2, 3.4.22.25, 3.4.22.27, 3.4.22.3, 3.4.22.30, 3.4.22.31, 3.4.22.32, 3.4.22.33, 3.4.22.34, 3.4.22.35, 3.4.22.37, 3.4.22.38, 3.4.22.39, 3.4.22.41, 3.4.22.42, 3.4.22.43, 3.4.22.44, 3.4.22.46, 3.4.22.47, 3.4.22.48, 3.4.22.50, 3.4.22.51, 3.4.22.52, 3.4.22.6, 3.4.22.67, 3.4.22.7, 3.4.22.8, 3.4.23.1, 3.4.23.12, 3.4.23.16, 3.4.23.18, 3.4.23.19, 3.4.23.2, 3.4.23.20, 3.4.23.21, 3.4.23.22, 3.4.23.23, 3.4.23.24, 3.4.23.25, 3.4.23.26, 3.4.23.28, 3.4.23.29, 3.4.23.3, 3.4.23.30, 3.4.23.31, 3.4.23.32, 3.4.23.34, 3.4.23.40, 3.4.23.41, 3.4.23.42, 3.4.23.44, 3.4.23.47, 3.4.23.49, 3.4.23.5, 3.4.24.1, 3.4.24.11, 3.4.24.12, 3.4.24.15, 3.4.24.17, 3.4.24.18, 3.4.24.20, 3.4.24.21, 3.4.24.22, 3.4.24.23, 3.4.24.24, 3.4.24.25, 3.4.24.26, 3.4.24.27, 3.4.24.28, 3.4.24.29, 3.4.24.30, 3.4.24.31, 3.4.24.33, 3.4.24.34, 3.4.24.35, 3.4.24.36, 3.4.24.37, 3.4.24.38, 3.4.24.39, 3.4.24.40, 3.4.24.41, 3.4.24.42, 3.4.24.43, 3.4.24.44, 3.4.24.45, 3.4.24.46, 3.4.24.47, 3.4.24.48, 3.4.24.49, 3.4.24.50, 3.4.24.51, 3.4.24.52, 3.4.24.53, 3.4.24.54, 3.4.24.6, 3.4.24.60, 3.4.24.61, 3.4.24.62, 3.4.24.63, 3.4.24.65, 3.4.24.66, 3.4.24.67, 3.4.24.69, 3.4.24.72, 3.4.24.73, 3.4.24.74, 3.4.24.78, 3.4.24.81, 3.4.24.83, 3.4.24.85, 3.4.25.1, 5.3.4.1
   protein polypeptide chain <=> a peptide  (intracellular)
   Genes: MetaCyc_GJOB_3101_MONOMER or MetaCyc_GJOB_3102_MONOMER or MetaCyc_GJOB_299_MONOMER or MetaCyc_GJOB_323_MONOMER or MetaCyc_GJOB_1377_MONOMER or MetaCyc_GJOB_4247_MONOMER or MetaCyc_GJOB_4563_MONOMER or MetaCyc_GJOB_5204_MONOMER

745. MNXR61767_i, EC 3.4.19.3, 3.4.19.6
   H2O + a 5-oxoprolyl-peptide <=> a peptide + 5-oxo-L-prolinate  (intracellular)
   Genes: MetaCyc_GJOB_599_MONOMER

746. MNXR61744_i, EC 3.4.11.18
   H2O + a protein with N-terminal methionine <=> L-methionine zwitterion + a peptide  (intracellular)
   Genes: MetaCyc_GJOB_1076_MONOMER or MetaCyc_GJOB_1852_MONOMER

747. MNXR61786_i, EC 3.4.21.89
   H2O + a peptide with a leader sequence <=> a leader sequence + a peptide  (intracellular)
   Genes: MetaCyc_GJOB_1815_MONOMER

748. MNXR63920_i, EC 2.4.1.129
   H(+) + a peptidoglycan dimer (meso-diaminopimelate containing) + Undecaprenyl diphosphate <=> 2 N-acetylmuramoyl-L-alanyl-D-glutamyl-meso-2,6-diaminopimelyl-D-alanyl-D-alanine-diphosphoundecaprenyl-N-acetylglucosamine  (intracellular)
   Genes: MetaCyc_GJOB_3218_MONOMER

749. L-phenylalanine,tetrahydrobiopterin:oxygen oxidoreductase(4-hydroxylating) (MNXR4244_i), EC 1.14.16.1
   5,6,7,8-tetrahydrobiopterin + dioxygen + L-phenylalanine <=> 4a-hydroxytetrahydrobiopterin + L-tyrosine zwitterion  (intracellular)

750. MNXR61452_i, EC 1.13.11.16
   H(+) + (2Z,4E)-2-hydroxy-6-oxonona-2,4-diene-1,9-dioate <=> dioxygen + 3-(2,3-dihydroxyphenyl)propanoate  (intracellular)
   Genes: MetaCyc_GJOB_4812_MONOMER

751. MNXR22261_i, EC 1.4.3.19
   H(+) + 2-iminoacetate + hydrogen peroxide <=> glycine + dioxygen  (intracellular)
   Genes: MetaCyc_GJOB_2944_MONOMER

752. MNXR36124_i, EC 3.4.11.2
   S-alkyl-L-cysteine + glycine <=> a [Cys-Gly]-S-conjugate + H2O  (intracellular)
   Genes: MetaCyc_GJOB_3842_MONOMER or MetaCyc_GJOB_5330_MONOMER

753. MNXR35949_i, EC 3.4.19.9
   H2O + a glutathione-toxin conjugate <=> a [Cys-Gly]-S-conjugate + L-glutamate  (intracellular)
   Genes: MetaCyc_GJOB_3737_MONOMER

754. MNXR37110_i, EC 6.3.2.17
   ATP + an N10-formyl-tetrahydrofolate + L-glutamate <=> ADP + an N10-formyl-tetrahydrofolate + phosphate  (intracellular)
   Genes: MetaCyc_GJOB_3795_MONOMER

755. MNXR37935_i, EC 6.3.2.17
   a 5,10-methylene-tetrahydrofolate + ATP + L-glutamate <=> a 5,10-methylene-tetrahydrofolate + ADP + phosphate  (intracellular)
   Genes: MetaCyc_GJOB_3795_MONOMER

756. MNXR37108_i, EC 6.3.2.17
   a tetrahydrofolate-glutamate + ATP + L-glutamate <=> a tetrahydrofolate-glutamate + ADP + phosphate  (intracellular)
   Genes: MetaCyc_GJOB_3795_MONOMER

757. MNXR61914_i, EC 1.9.3.1
   2 H2O + 4 ferricytochrome c <=> 4 a reduced c-type cytochrome + dioxygen  (intracellular)
   Genes: MetaCyc_GJOB_1659_MONOMER or MetaCyc_GJOB_3256_MONOMER or MetaCyc_GJOB_3263_MONOMER or MetaCyc_GJOB_3315_MONOMER or MetaCyc_GJOB_4732_MONOMER

758. MNXR61976_i, EC 1.7.2.-
   H2O + 2 ferricytochrome c + hydroxylamine <=> 5 H(+) + nitrite + 2 a reduced c-type cytochrome  (intracellular)

759. MNXR63084_i
   a reduced c-type cytochrome + an oxidized cytochrome c554 <=> a reduced cytochrome c554 + ferricytochrome c  (intracellular)

760. MNXR61999_i, EC 1.1.2.3
   (S)-lactate + 2 ferricytochrome c <=> 2 a reduced c-type cytochrome + pyruvate  (intracellular)
   Genes: MetaCyc_GJOB_1026_MONOMER or MetaCyc_GJOB_1826_MONOMER or MetaCyc_GJOB_2770_MONOMER

761. MNXR22557_i
   pyruvate + hydroxylamine <=> H2O + pyruvate oxime  (intracellular)

762. MNXR24220_i, EC 1.7.2.2
   7 H(+) + nitrite + 6 a reduced cytochrome c552 <=> 6 an oxidized cytochrome c552 + NH4(+) + 2 H2O  (intracellular)
   Genes: MetaCyc_GJOB_5243_MONOMER

763. MNXR57681_i, EC 3.5.1.-, 3.5.1.19
   pyrazinecarboxamide + H2O <=> pyrazine-2-carboxylate + NH4(+)  (intracellular)
   Genes: MetaCyc_GJOB_3033_MONOMER

764. MNXR21404_i
   H(+) + N-acetylmuramoyl-L-alanyl-D-glutamyl-L-lysyl-D-alanine-diphosphoundecaprenyl-N-acetylglucosamine + NH4(+) <=> H(+) + N-acetylmuramoyl-L-alanyl-D-isoglutaminyl-L-lysyl-D-alanyl-diphosphoundecaprenyl-N-acetylglucosamine + H2O  (intracellular)

765. MNXR21403_i, EC 6.3.1.12
   H(+) + N-acetylmuramoyl-L-alanyl-D-isoglutaminyl-N-(β-D-asparatyl)-L-lysyl-D-alanine-diphosphoundecaprenyl-N-acetylglucosamine + ADP + phosphate <=> N-acetylmuramoyl-L-alanyl-D-isoglutaminyl-L-lysyl-D-alanyl-diphosphoundecaprenyl-N-acetylglucosamine + ATP + D-aspartate(1-)  (intracellular)

766. MNXR62280_i, EC 1.4.3.4
   H2O + dioxygen + 5-MeOT <=> NH4(+) + hydrogen peroxide + 5-methoxyindoleacetaldehyde  (intracellular)
   Genes: MetaCyc_GJOB_1395_MONOMER or MetaCyc_GJOB_2627_MONOMER

767. MNXR24226_i
   H(+) + NH4(+) <=> NH4(+)  (intracellular)

768. pesudooxynicotine oxidase (MNXR61355_i), EC 1.4.3.24
   H2O + dioxygen + pseudooxynicotine <=> 4-oxo-4-(pyridin-3-yl)butanal + hydrogen peroxide + methylammonium  (intracellular)

769. 3-succinoylsemialdehyde-pyridine dehydrogenase (MNXR61357_i), EC 1.2.1.83
   2 H(+) + NADPH + 4-oxo-4-(pyridin-3-yl)butanoate <=> 4-oxo-4-(pyridin-3-yl)butanal + H2O + NADP(+)  (intracellular)

770. MNXR23864_i, EC 1.1.1.100
   H(+) + NADPH + a 3-oxo-hexanoyl-[acp] <=> an (R)-3-hydroxyhexanoyl-[acp] + NADP(+)  (intracellular)

771. MNXR23865_i, EC 4.2.1.59
   H2O + a trans hex-2-enoyl-[acp] <=> an (R)-3-hydroxyhexanoyl-[acp]  (intracellular)

772. MNXR62733_i, EC 1.1.1.100
   H(+) + NADPH + 3-oxo-eicosatrienoyl-CoA <=> NADP(+) + 3-hydroxy-eicosatrienoyl-CoA  (intracellular)
   Genes: MetaCyc_GJOB_2304_MONOMER or MetaCyc_GJOB_4751_MONOMER

773. MNXR23861_i, EC 1.1.1.100
   H(+) + NADPH + an acetoacetyl-[acp] <=> NADP(+) + a (R)-3-hydroxybutanoyl-[acp]  (intracellular)
   Genes: MetaCyc_GJOB_2304_MONOMER or MetaCyc_GJOB_4751_MONOMER

774. MNXR20006_i, EC 4.2.1.59
   H2O + a crotonyl-[acp] <=> a (R)-3-hydroxybutanoyl-[acp]  (intracellular)

775. MNXR62989_i, EC 1.1.1.100
   H(+) + NADPH + 3-oxo-docosapentaenoyl-CoA <=> NADP(+) + 3-hydroxy-docosapentaenoyl-CoA  (intracellular)
   Genes: MetaCyc_GJOB_2304_MONOMER or MetaCyc_GJOB_4751_MONOMER

776. RXN-14014
   (S)-2,3,4,5-tetrahydrodipicolinate(2-) + NADP(+) + H2O <=> (4S)-4-hydroxy-2,3,4,5-tetrahydro-(2S)-dipicolinate + NADPH + H(+)  (intracellular)
   Genes: MetaCyc_GJOB_1948_MONOMER

777. mycothiol:NADP+ oxidoreductase (MNXR16266_i), EC 1.8.1.15
   H(+) + mycothione + NADPH <=> NADP(+) + 2 mycothiol  (intracellular)
   Genes: MetaCyc_GJOB_1885_MONOMER

778. MNXR24554_i
   mycothione + 2 H2O <=> hydrogen peroxide + 2 mycothiol  (intracellular)

779. MNXR20821_i, EC 2.3.1.-
   a 3-oxo-cerotoyl-[acp] + NADPH <=> a (R)-3-hydroxycerotoyl-[acp] + NADP(+)  (intracellular)

780. MNXR20822_i, EC 2.3.1.-
   a (R)-3-hydroxycerotoyl-[acp] <=> a trans-hexacos-2-enoyl-[acp] + H2O  (intracellular)

781. MNXR22677_i
   H(+) + N-acetyl-L-2-aminoadipate 6-phosphate + NADPH <=> N-acetyl-L-2-aminoadipate semialdehyde + NADP(+) + phosphate  (intracellular)
   Genes: MetaCyc_GJOB_2479_MONOMER

782. NADPH2:quinone oxidoreductase (MNXR35716_i), EC 1.6.5.5
   a quinone + NADPH <=> NADP(+) + semiquinone  (intracellular)
   Genes: MetaCyc_GJOB_126_MONOMER or MetaCyc_GJOB_360_MONOMER or MetaCyc_GJOB_5360_MONOMER

783. NADPH:quinone oxidoreductase (MNXR60400_i), EC 1.6.5.10, 1.6.5.2
   H(+) + a quinone + NADPH <=> a quinol + NADP(+)  (intracellular)
   Genes: MetaCyc_GJOB_126_MONOMER or MetaCyc_GJOB_360_MONOMER or MetaCyc_GJOB_1504_MONOMER or MetaCyc_GJOB_5360_MONOMER

784. MNXR37177_i, EC 1.1.5.4
   a quinone + (S)-malate <=> a quinol + oxaloacetate  (intracellular)
   Genes: MetaCyc_GJOB_1891_MONOMER or MetaCyc_GJOB_3666_MONOMER or MetaCyc_GJOB_4231_MONOMER

785. MNXR24542_i, EC 2.3.1.-
   a 3-oxo-lignoceroyl-[acp] + NADPH <=> a (R)-3-hydroxylignoceroyl-[acp] + NADP(+)  (intracellular)

786. MNXR24544_i, EC 2.3.1.-
   a (R)-3-hydroxylignoceroyl-[acp] <=> a trans-tetracos-2-enoyl-[acp] + H2O  (intracellular)

787. MNXR24501_i, EC 2.3.1.-
   a 3-oxo-arachidoyl-[acp] + NADPH <=> a (R)-3-hydroxyarachidoyl-[acp] + NADP(+)  (intracellular)

788. MNXR24265_i, EC 1.6.5.-
   3 H(+) + methyl-1,4-benzoquinone + NADPH <=> methyl-1,4-benzoquinol + NADP(+)  (intracellular)
   Genes: MetaCyc_GJOB_1504_MONOMER

789. MNXR63205_i, EC 2.3.1.170
   4 H(+) + 4-coumaroyl-CoA + NADPH + 3 malonyl-CoA <=> 4 CoA + 3 CO(2) + isoliquiritigenin + H2O + NADP(+)  (intracellular)
   Genes: MetaCyc_GJOB_2205_MONOMER or MetaCyc_GJOB_2487_MONOMER or MetaCyc_GJOB_2491_MONOMER or MetaCyc_GJOB_4345_MONOMER

790. MNXR63219_i
   H(+) + a 2(R)-hydroperoxy fatty acid <=> CO(2) + H2O + fatty aldehyde  (intracellular)

791. MNXR63361_i, EC 2.3.1.-
   3 H(+) + 3 malonyl-CoA + (E)-cinnamoyl-CoA(4-) <=> 4 CoA + 3 CO(2) + pinocembrin chalcone  (intracellular)
   Genes: MetaCyc_GJOB_2205_MONOMER or MetaCyc_GJOB_2487_MONOMER or MetaCyc_GJOB_2491_MONOMER or MetaCyc_GJOB_4345_MONOMER

792. MNXR62047_i, EC 2.3.1.74
   3 H(+) + 4-coumaroyl-CoA + 3 malonyl-CoA <=> 4 CoA + 2',4,4',6'-tetrahydroxychalcone + 3 CO(2)  (intracellular)
   Genes: MetaCyc_GJOB_2205_MONOMER or MetaCyc_GJOB_2487_MONOMER or MetaCyc_GJOB_2491_MONOMER or MetaCyc_GJOB_4345_MONOMER

793. MNXR63397_i, EC 2.3.1.-
   H(+) + 2 malonyl-CoA + isovaleryl-CoA <=> 3 CoA + 2 CO(2) + 6-isobutyl-4-hydroxy-2-pyrone  (intracellular)
   Genes: MetaCyc_GJOB_2205_MONOMER or MetaCyc_GJOB_2487_MONOMER or MetaCyc_GJOB_2491_MONOMER or MetaCyc_GJOB_4345_MONOMER

794. MNXR62701_i
   H(+) + NADPH + selenodiglutathione(2-) <=> H(+) + NADP(+) + glutathione + glutathioselenol(1-)  (intracellular)

795. MNXR62703_i
   H(+) + NADPH + glutathioselenol(1-) <=> NADP(+) + glutathione + hydrogen selenide  (intracellular)

796. S-(2-Hydroxyacyl)glutathione hydrolase (MNXR59599_i), EC 3.1.2.6
   H2O + S-(2-hydroxyacyl)glutathione <=> glutathione + 2-hydroxy carboxylate  (intracellular)
   Genes: MetaCyc_GJOB_965_MONOMER

797. MNXR23095_i
   glutathione + intracellular S0 <=> S-sulfanylglutathionate(1-)  (intracellular)

798. MNXR37333_i
   2 H(+) + 2 S-sulfanylglutathionate(1-) <=> bisorganyltrisulfane + hydrogen sulfide  (intracellular)

799. MNXR37478_i
   a DsrC protein with an intramolecular disulfide bond + hydrogen sulfide <=> [DsrC] persulfide  (intracellular)

800. MNXR21811_i, EC 1.8.99.1
   3 H2O + [DsrC] persulfide <=> HSO(3)(-) + a DsrC protein with an intramolecular disulfide bond  (intracellular)
   Genes: MetaCyc_GJOB_3437_MONOMER or MetaCyc_GJOB_3734_MONOMER

801. MNXR23192_i
   H(+) + HSO(3)(-) <=> HSO(3)(-)  (intracellular)

802. MNXR62674_i, EC 1.8.4.9
   3 H(+) + selenous acid + AMP + glutathione disulfide(2-) <=> 2 H(+) + adenosine 5'-phosphoselenate + 2 glutathione  (intracellular)

803. MNXR24381_i, EC 1.3.1.-
   a (1'-hydroxy-3',5'-dioxo-2'-(3''-oxobutanoyl)cyclohexyl)-3,5-dioxohexanethioate-[PKS-acp] + NADPH <=> a (1',5'-dihydroxy-3'-oxo-2'-(3''-oxobutanoyl)cyclohexyl)-3,5-dioxohexanethioate-[PKS-acp] + NADP(+)  (intracellular)
   Genes: MetaCyc_GJOB_254_MONOMER or MetaCyc_GJOB_648_MONOMER or MetaCyc_GJOB_1768_MONOMER or MetaCyc_GJOB_2382_MONOMER

804. RXN-14023
   glycolaldehyde + H(+) + NADPH <=> ethylene glycol + NADP(+)  (intracellular)
   Genes: MetaCyc_GJOB_358_MONOMER or MetaCyc_GJOB_470_MONOMER or MetaCyc_GJOB_781_MONOMER or MetaCyc_GJOB_2629_MONOMER or MetaCyc_GJOB_2893_MONOMER or MetaCyc_GJOB_4953_MONOMER

805. RXN-14050
   1-pyrroline-3-hydroxy-5-carboxylate + NADP(+) + 2 H2O <=> NADPH + H(+) + 4-hydroxy-L-glutamate: C5H8NO5  (intracellular)
   Genes: MetaCyc_GJOB_4286_MONOMER

806. MNXR62516_i, EC 1.2.1.-
   H(+) + H(+) + apo-4'-lycopenoate + NADPH <=> apo-4'-lycopenal + H2O + NADP(+)  (intracellular)
   Genes: MetaCyc_GJOB_358_MONOMER or MetaCyc_GJOB_470_MONOMER or MetaCyc_GJOB_781_MONOMER or MetaCyc_GJOB_2629_MONOMER or MetaCyc_GJOB_2893_MONOMER or MetaCyc_GJOB_4953_MONOMER

807. O3-Acetyl-L-serine acetate-lyase (adding hydrogen sulfide) (MNXR15376_i), EC 2.5.1.47
   2 H(+) + acetate + L-selenocysteine zwitterion <=> H(+) + O-acetyl-L-serine zwitterion + hydrogen selenide  (intracellular)
   Genes: MetaCyc_GJOB_3668_MONOMER or MetaCyc_GJOB_4664_MONOMER or MetaCyc_GJOB_4804_MONOMER or MetaCyc_GJOB_5218_MONOMER or MetaCyc_GJOB_5236_MONOMER

808. superoxide:superoxide oxidoreductase (MNXR4893_i), EC 1.15.1.1
   2 H(+) + 2 superoxide <=> hydrogen peroxide + dioxygen  (intracellular)
   Genes: MetaCyc_GJOB_748_MONOMER or MetaCyc_GJOB_5447_MONOMER